A KEGG organism pathway
Organism: Shewanella sp. MR-4 (Prokaryotes > Bacteria > other Gammaproteobacteria > Shewanella)
The steps and any description are KEGG's general ones. This genome's genes are matched to them by orthology.

[Reaction sequence 1 (genes listed for only part of it)]
(1) Palmitoyl-CoA => trans-Hexadec-2-enoyl-CoA. Palmitoyl-CoA + FAD <=> trans-Hexadec-2-enoyl-CoA + FADH2 (R01279, EC 1.3.99.-). Catalysed by acyl-CoA dehydrogenase: Shewmr4_2146, Shewmr4_2049.
(2) trans-Hexadec-2-enoyl-CoA <=> (S)-3-Hydroxyhexadecanoyl-CoA. (S)-3-Hydroxyhexadecanoyl-CoA <=> trans-Hexadec-2-enoyl-CoA + H2O (R04738, EC 4.2.1.17). Catalysed by 3-hydroxyacyl-CoA dehydrogenase / enoyl-CoA hydratase / 3-hydroxybutyryl-CoA epimerase: Shewmr4_1408; 3-hydroxyacyl-CoA dehydrogenase / enoyl-CoA hydratase / 3-hydroxybutyryl-CoA epimerase / enoyl-CoA isomerase: Shewmr4_0018.
(3) (S)-3-Hydroxyhexadecanoyl-CoA <=> 3-Oxopalmitoyl-CoA. (S)-3-Hydroxyhexadecanoyl-CoA + NAD+ <=> 3-Oxopalmitoyl-CoA + NADH + H+ (R04737, EC 1.1.1.35). Catalysed by 3-hydroxyacyl-CoA dehydrogenase / enoyl-CoA hydratase / 3-hydroxybutyryl-CoA epimerase: Shewmr4_1408; 3-hydroxyacyl-CoA dehydrogenase / enoyl-CoA hydratase / 3-hydroxybutyryl-CoA epimerase / enoyl-CoA isomerase: Shewmr4_0018.
(4) 3-Oxopalmitoyl-CoA <=> Tetradecanoyl-CoA + Acetyl-CoA. Tetradecanoyl-CoA + Acetyl-CoA <=> CoA + 3-Oxopalmitoyl-CoA (R03991, EC 2.3.1.16). Catalysed by acetyl-CoA acyltransferase: Shewmr4_1407, Shewmr4_0017.
(5) Tetradecanoyl-CoA => trans-Tetradec-2-enoyl-CoA. Tetradecanoyl-CoA + FAD <=> trans-Tetradec-2-enoyl-CoA + FADH2 (R03990, EC 1.3.99.-). Catalysed by acyl-CoA dehydrogenase: Shewmr4_2146, Shewmr4_2049.
(6) trans-Tetradec-2-enoyl-CoA <=> (S)-3-Hydroxytetradecanoyl-CoA. (S)-3-Hydroxytetradecanoyl-CoA <=> trans-Tetradec-2-enoyl-CoA + H2O (R04740, EC 4.2.1.17). Catalysed by 3-hydroxyacyl-CoA dehydrogenase / enoyl-CoA hydratase / 3-hydroxybutyryl-CoA epimerase: Shewmr4_1408; 3-hydroxyacyl-CoA dehydrogenase / enoyl-CoA hydratase / 3-hydroxybutyryl-CoA epimerase / enoyl-CoA isomerase: Shewmr4_0018.
(7) (S)-3-Hydroxytetradecanoyl-CoA <=> 3-Oxotetradecanoyl-CoA. (S)-3-Hydroxytetradecanoyl-CoA + NAD+ <=> 3-Oxotetradecanoyl-CoA + NADH (R04739, EC 1.1.1.35). Catalysed by 3-hydroxyacyl-CoA dehydrogenase / enoyl-CoA hydratase / 3-hydroxybutyryl-CoA epimerase: Shewmr4_1408; 3-hydroxyacyl-CoA dehydrogenase / enoyl-CoA hydratase / 3-hydroxybutyryl-CoA epimerase / enoyl-CoA isomerase: Shewmr4_0018.
(8) 3-Oxotetradecanoyl-CoA <=> Lauroyl-CoA + Acetyl-CoA. Lauroyl-CoA + Acetyl-CoA <=> CoA + 3-Oxotetradecanoyl-CoA (R03858, EC 2.3.1.16). Catalysed by acetyl-CoA acyltransferase: Shewmr4_1407, Shewmr4_0017.
(9) Lauroyl-CoA => 2-trans-Dodecenoyl-CoA. Lauroyl-CoA + FAD <=> 2-trans-Dodecenoyl-CoA + FADH2 (R03857, EC 1.3.99.-). Catalysed by acyl-CoA dehydrogenase: Shewmr4_2146, Shewmr4_2049.
(10) 2-trans-Dodecenoyl-CoA <=> (S)-3-Hydroxydodecanoyl-CoA. (S)-3-Hydroxydodecanoyl-CoA <=> 2-trans-Dodecenoyl-CoA + H2O (R04170, EC 4.2.1.17). Catalysed by 3-hydroxyacyl-CoA dehydrogenase / enoyl-CoA hydratase / 3-hydroxybutyryl-CoA epimerase: Shewmr4_1408; 3-hydroxyacyl-CoA dehydrogenase / enoyl-CoA hydratase / 3-hydroxybutyryl-CoA epimerase / enoyl-CoA isomerase: Shewmr4_0018.
(11) (S)-3-Hydroxydodecanoyl-CoA <=> 3-Oxododecanoyl-CoA. (S)-3-Hydroxydodecanoyl-CoA + NAD+ <=> 3-Oxododecanoyl-CoA + NADH + H+ (R04741, EC 1.1.1.35). Catalysed by 3-hydroxyacyl-CoA dehydrogenase / enoyl-CoA hydratase / 3-hydroxybutyryl-CoA epimerase: Shewmr4_1408; 3-hydroxyacyl-CoA dehydrogenase / enoyl-CoA hydratase / 3-hydroxybutyryl-CoA epimerase / enoyl-CoA isomerase: Shewmr4_0018.
(12) 3-Oxododecanoyl-CoA <=> Decanoyl-CoA + Acetyl-CoA. Decanoyl-CoA + Acetyl-CoA <=> CoA + 3-Oxododecanoyl-CoA (R04742, EC 2.3.1.16). Catalysed by acetyl-CoA acyltransferase: Shewmr4_1407, Shewmr4_0017.
(13) Decanoyl-CoA => trans-Dec-2-enoyl-CoA. Decanoyl-CoA + FAD <=> trans-Dec-2-enoyl-CoA + FADH2 (R04754, EC 1.3.99.-). Catalysed by acyl-CoA dehydrogenase: Shewmr4_2146, Shewmr4_2049.
(14) trans-Dec-2-enoyl-CoA <=> (S)-Hydroxydecanoyl-CoA. (S)-Hydroxydecanoyl-CoA <=> trans-Dec-2-enoyl-CoA + H2O (R04744, EC 4.2.1.17). Catalysed by 3-hydroxyacyl-CoA dehydrogenase / enoyl-CoA hydratase / 3-hydroxybutyryl-CoA epimerase: Shewmr4_1408; 3-hydroxyacyl-CoA dehydrogenase / enoyl-CoA hydratase / 3-hydroxybutyryl-CoA epimerase / enoyl-CoA isomerase: Shewmr4_0018.
(15) (S)-Hydroxydecanoyl-CoA <=> 3-Oxodecanoyl-CoA. Reaction R04743. No gene is listed for this step.
(16) 3-Oxodecanoyl-CoA <=> Octanoyl-CoA + Acetyl-CoA. Octanoyl-CoA + Acetyl-CoA <=> CoA + 3-Oxodecanoyl-CoA (R03778, EC 2.3.1.16). Catalysed by acetyl-CoA acyltransferase: Shewmr4_1407, Shewmr4_0017.
(17) Octanoyl-CoA => trans-Oct-2-enoyl-CoA. Octanoyl-CoA + FAD <=> trans-Oct-2-enoyl-CoA + FADH2 (R03777, EC 1.3.99.-). Catalysed by acyl-CoA dehydrogenase: Shewmr4_2146, Shewmr4_2049.
(18) trans-Oct-2-enoyl-CoA <=> (S)-3-Hydroxyoctanoyl-CoA. (S)-3-Hydroxyoctanoyl-CoA <=> trans-Oct-2-enoyl-CoA + H2O (R04746, EC 4.2.1.17). Catalysed by 3-hydroxyacyl-CoA dehydrogenase / enoyl-CoA hydratase / 3-hydroxybutyryl-CoA epimerase: Shewmr4_1408; 3-hydroxyacyl-CoA dehydrogenase / enoyl-CoA hydratase / 3-hydroxybutyryl-CoA epimerase / enoyl-CoA isomerase: Shewmr4_0018.
(19) (S)-3-Hydroxyoctanoyl-CoA <=> 3-Oxooctanoyl-CoA. (S)-3-Hydroxyoctanoyl-CoA + NAD+ <=> 3-Oxooctanoyl-CoA + NADH + H+ (R04745, EC 1.1.1.35). Catalysed by 3-hydroxyacyl-CoA dehydrogenase / enoyl-CoA hydratase / 3-hydroxybutyryl-CoA epimerase: Shewmr4_1408; 3-hydroxyacyl-CoA dehydrogenase / enoyl-CoA hydratase / 3-hydroxybutyryl-CoA epimerase / enoyl-CoA isomerase: Shewmr4_0018.
(20) 3-Oxooctanoyl-CoA <=> Hexanoyl-CoA + Acetyl-CoA. Hexanoyl-CoA + Acetyl-CoA <=> CoA + 3-Oxooctanoyl-CoA (R04747, EC 2.3.1.16). Catalysed by acetyl-CoA acyltransferase: Shewmr4_1407, Shewmr4_0017.
(21) Hexanoyl-CoA => trans-Hex-2-enoyl-CoA. Hexanoyl-CoA + FAD <=> trans-Hex-2-enoyl-CoA + FADH2 (R04751, EC 1.3.99.-). Catalysed by acyl-CoA dehydrogenase: Shewmr4_2146, Shewmr4_2049.
(22) trans-Hex-2-enoyl-CoA <=> (S)-Hydroxyhexanoyl-CoA. (S)-Hydroxyhexanoyl-CoA <=> trans-Hex-2-enoyl-CoA + H2O (R04749, EC 4.2.1.17). Catalysed by 3-hydroxyacyl-CoA dehydrogenase / enoyl-CoA hydratase / 3-hydroxybutyryl-CoA epimerase: Shewmr4_1408; 3-hydroxyacyl-CoA dehydrogenase / enoyl-CoA hydratase / 3-hydroxybutyryl-CoA epimerase / enoyl-CoA isomerase: Shewmr4_0018.
(23) (S)-Hydroxyhexanoyl-CoA <=> 3-Oxohexanoyl-CoA. (S)-Hydroxyhexanoyl-CoA + NAD+ <=> 3-Oxohexanoyl-CoA + NADH + H+ (R04748, EC 1.1.1.35). Catalysed by 3-hydroxyacyl-CoA dehydrogenase / enoyl-CoA hydratase / 3-hydroxybutyryl-CoA epimerase: Shewmr4_1408; 3-hydroxyacyl-CoA dehydrogenase / enoyl-CoA hydratase / 3-hydroxybutyryl-CoA epimerase / enoyl-CoA isomerase: Shewmr4_0018.
(24) 3-Oxohexanoyl-CoA <=> Butanoyl-CoA + Acetyl-CoA. Acetyl-CoA + Butanoyl-CoA <=> CoA + 3-Oxohexanoyl-CoA (R01177, EC 2.3.1.16, 2.3.1.9). Catalysed by acetyl-CoA C-acetyltransferase: Shewmr4_2597; acetyl-CoA acyltransferase: Shewmr4_1407, Shewmr4_0017.
(25) Butanoyl-CoA => Crotonoyl-CoA. Butanoyl-CoA + FAD <=> FADH2 + Crotonoyl-CoA (R01175, EC 1.3.99.-). Catalysed by acyl-CoA dehydrogenase: Shewmr4_2146, Shewmr4_2049.
(26) Crotonoyl-CoA <=> (S)-3-Hydroxybutanoyl-CoA. (S)-3-Hydroxybutanoyl-CoA <=> Crotonoyl-CoA + H2O (R03026, EC 4.2.1.17). Catalysed by 3-hydroxyacyl-CoA dehydrogenase / enoyl-CoA hydratase / 3-hydroxybutyryl-CoA epimerase: Shewmr4_1408; 3-hydroxyacyl-CoA dehydrogenase / enoyl-CoA hydratase / 3-hydroxybutyryl-CoA epimerase / enoyl-CoA isomerase: Shewmr4_0018.
(27) (S)-3-Hydroxybutanoyl-CoA <=> Acetoacetyl-CoA. (S)-3-Hydroxybutanoyl-CoA + NAD+ <=> Acetoacetyl-CoA + NADH + H+ (R01975, EC 1.1.1.35). Catalysed by 3-hydroxyacyl-CoA dehydrogenase / enoyl-CoA hydratase / 3-hydroxybutyryl-CoA epimerase: Shewmr4_1408; 3-hydroxyacyl-CoA dehydrogenase / enoyl-CoA hydratase / 3-hydroxybutyryl-CoA epimerase / enoyl-CoA isomerase: Shewmr4_0018.
(28) Acetoacetyl-CoA <=> Acetyl-CoA. 2 Acetyl-CoA <=> CoA + Acetoacetyl-CoA (R00238, EC 2.3.1.16, 2.3.1.9). Catalysed by acetyl-CoA C-acetyltransferase: Shewmr4_2597; acetyl-CoA acyltransferase: Shewmr4_1407, Shewmr4_0017.

[Further reactions]
* Hexadecanoic acid <=> Palmitoyl-CoA. ATP + Hexadecanoic acid + CoA <=> AMP + Palmitoyl-CoA + Diphosphate (R01280, EC 6.2.1.3). Catalysed by long-chain-fatty-acid---CoA ligase: Shewmr4_0078, Shewmr4_2177, Shewmr4_0883, Shewmr4_3617.
* (S)-3-Hydroxybutanoyl-CoA <=> (R)-3-Hydroxybutanoyl-CoA (R03276, EC 5.1.2.3). Catalysed by 3-hydroxyacyl-CoA dehydrogenase / enoyl-CoA hydratase / 3-hydroxybutyryl-CoA epimerase: Shewmr4_1408; 3-hydroxyacyl-CoA dehydrogenase / enoyl-CoA hydratase / 3-hydroxybutyryl-CoA epimerase / enoyl-CoA isomerase: Shewmr4_0018.
* cis,cis-3,6-Dodecadienoyl-CoA <=> trans,cis-Lauro-2,6-dienoyl-CoA (R04756, EC 5.3.3.8). Catalysed by 3-hydroxyacyl-CoA dehydrogenase / enoyl-CoA hydratase / 3-hydroxybutyryl-CoA epimerase / enoyl-CoA isomerase: Shewmr4_0018.
* Primary alcohol <=> Aldehyde. Primary alcohol + NAD+ <=> Aldehyde + NADH + H+ (R00623, EC 1.1.1.1). Catalysed by S-(hydroxymethyl)glutathione dehydrogenase / alcohol dehydrogenase: Shewmr4_1786; acetaldehyde dehydrogenase / alcohol dehydrogenase: Shewmr4_1683; alcohol dehydrogenase: Shewmr4_2762.

Name of this pathway: Fatty acid degradation - Shewanella sp. MR-4
KEGG pathway she00071
Class: Metabolism > Lipid metabolism

[Modules complete in this genome]
* beta-Oxidation, acyl-CoA synthesis (M00086)
* beta-Oxidation (M00087)
